Transport reactions in Homo sapiens (part 12 of 21)
Subsystem of blankName (saracardoso/Metabolic_Models), a genome-scale metabolic model of Homo sapiens. It holds 4034 reactions and 586 genes.

- dCTP [cytosol] <=> dCTP [nucleus]. MAR07860, no gene assigned.
- dIDP [cytosol] => dIDP [nucleus]. MAR07877, no gene assigned. Closed in the default model.
- [protein]-N6,N6,N6-trimethyl-L-lysine [nucleus] => [protein]-N6,N6,N6-trimethyl-L-lysine [endoplasmic reticulum]. MAR08028, no gene assigned.
- cGMP [cytosol] => cGMP [nucleus]. MAR08082, no gene assigned. Closed in the default model.
- O2- [cytosol] <=> O2- [nucleus]. MAR08412, no gene assigned.
- DNA [cytosol] <=> DNA [nucleus]. MAR08639, encoded by NUP160 and TPR and NDC1 and NUP133 and NUP37 and SEH1L and NUP50 and AAAS and NUP188 and RAE1 and NUP93 and NUP88 and NUP98 and NUP107 and NUP155 and GLE1 and NUP43 and NUP153 and NUP85 and NUP214 and NUP210 and NUP42 and NUP54 and NUP58 and RANBP2 and AHCTF1 and NUP205 and SEC13 and DDX19B and NUP35 and POM121 and NUP62.
- nicotinamide D-ribonucleotide [cytosol] <=> nicotinamide D-ribonucleotide [nucleus]. MAR08789, no gene assigned.
- phosphatidylinositol-4,5-bisphosphate [cytosol] => phosphatidylinositol-4,5-bisphosphate [nucleus]. MAR08837, no gene assigned. Closed in the default model.
- 1-phosphatidyl-1D-myo-inositol-4-phosphate [cytosol] => 1-phosphatidyl-1D-myo-inositol-4-phosphate [nucleus]. MAR08838, no gene assigned. Closed in the default model.
- 1D-myo-inositol-1,3,4,5,6-pentakisphosphate [cytosol] => 1D-myo-inositol-1,3,4,5,6-pentakisphosphate [nucleus]. MAR08839, no gene assigned. Closed in the default model.
- 1D-myo-inositol-1,3,4,6-tetrakisphosphate [cytosol] => 1D-myo-inositol-1,3,4,6-tetrakisphosphate [nucleus]. MAR08840, no gene assigned. Closed in the default model.
- 1D-myo-inositol-1,4-bisphosphate [cytosol] => 1D-myo-inositol-1,4-bisphosphate [nucleus]. MAR08841, no gene assigned. Closed in the default model.
- inositol-1-phosphate [cytosol] => inositol-1-phosphate [nucleus]. MAR08842, no gene assigned. Closed in the default model.
- myo-inositol-hexakisphosphate [cytosol] => myo-inositol-hexakisphosphate [nucleus]. MAR08843, no gene assigned. Closed in the default model.
- 1D-myo-inositol-bisdiphosphate-tetrakisphosphate [cytosol] => 1D-myo-inositol-bisdiphosphate-tetrakisphosphate [nucleus]. MAR08844, no gene assigned. Closed in the default model.
- triphosphate [cytosol] => triphosphate [nucleus]. MAR08845, no gene assigned. Closed in the default model.
- IDP [cytosol] => IDP [nucleus]. MAR08909, no gene assigned. Closed in the default model.
- tetrahydrobiopterin [nucleus] => tetrahydrobiopterin [cytosol]. MAR09673, no gene assigned. Closed in the default model.
- tetrahydrobiopterin [cytosol] <=> tetrahydrobiopterin [extracellular]. Transport of 5,6,7,8-Tetrahydrobiopterin, no gene assigned. PMID 24870542.
- 1,2-diacylglycerol-LD-TAG pool [nucleus] => 1,2-diacylglycerol-LD-TAG pool [cytosol]. MAR09674, no gene assigned.
- 1,2-diacylglycerol-LD-TAG pool [extracellular] <=> 1,2-diacylglycerol-LD-TAG pool [cytosol]. Diacylglycerol Transport (EC 2.7.1.107), no gene assigned.
- D-galactosyl-N-acylsphingosine [cytosol] <=> D-galactosyl-N-acylsphingosine [lysosome]. MAR00791, no gene assigned.
- SM pool [cytosol] => SM pool [lysosome]. MAR00796, no gene assigned. Closed in the default model.
- SM pool [lysosome] => SM pool [endoplasmic reticulum]. MAR05249, no gene assigned.
- SM pool [cytosol] <=> SM pool [endoplasmic reticulum]. MAR00771, no gene assigned.
- sphingosine [cytosol] <=> sphingosine [lysosome]. MAR00798, no gene assigned.
- globotriaosylceramide [cytosol] <=> globotriaosylceramide [lysosome]. MAR00802, no gene assigned.
- GM1 [cytosol] => GM1 [lysosome]. MAR00831, no gene assigned. Closed in the default model.
- psychosine [cytosol] => psychosine [lysosome]. MAR00913, no gene assigned. Closed in the default model.
- PAPS [cytosol] => PAPS [lysosome]. MAR00929, no gene assigned. Closed in the default model.
- 4-hydroxy-17beta-estradiol [cytosol] => 4-hydroxy-17beta-estradiol [lysosome]. MAR02087, no gene assigned. Closed in the default model.
- 17beta-estradiol-3,4-semiquinone [cytosol] => 17beta-estradiol-3,4-semiquinone [lysosome]. MAR02090, no gene assigned. Closed in the default model.
- 17beta-estradiol-2,3-semiquinone [cytosol] => 17beta-estradiol-2,3-semiquinone [lysosome]. MAR02101, no gene assigned. Closed in the default model.
- chitobiose [extracellular] => chitobiose [lysosome]. MAR03987, no gene assigned. PMID 17267599.
- H2O [cytosol] => H2O [lysosome]. MAR04887, no gene assigned. PMID 3888072, 4684694.
- ADP [lysosome] + ATP [cytosol] => ADP [cytosol] + ATP [lysosome]. MAR04907, encoded by NME1-NME2 or NME3 or NME4 or NME5 or NME7 or AK9 or NME6 or NME1 or NME2. PMID 1459, 18406340, 8132483, 14598172.
- N-acetylglucosamine [lysosome] => N-acetylglucosamine [cytosol]. MAR04962, no gene assigned. PMID 3988731, 6706970, 7050120.
- N-acetylglucosamine [cytosol] => N-acetylglucosamine [endoplasmic reticulum]. MAR04960, no gene assigned. PMID 3988731, 6706970, 7050120. Closed in the default model.
- Pi [lysosome] => Pi [cytosol]. MAR05047, encoded by SLC25A19. PMID 8691743.
- arginine [lysosome] => arginine [cytosol]. MAR05048, encoded by SLC36A1. PMID 17466261, 7718542, 10049700, 10072483, 10391915, 10574970, 11004451, 11311135, 11389679, 11557028, 11564694, 11742812, 11827462, 12117417, 12824232, 14574404, 14770310, 7690540, 9751058, 9759917, 12883891, 16288981, 1904693, 4424190, 6432599, 9868191, 15465786, 16082501.
- asparagine [lysosome] => asparagine [cytosol]. MAR05049, encoded by SLC36A1. PMID 11452978.
- aspartate [lysosome] => aspartate [cytosol]. MAR05050, encoded by SLC36A1.
- cysteine [lysosome] => cysteine [cytosol]. MAR05051, encoded by SLC36A1. PMID 911815.
- glutamine [lysosome] => glutamine [cytosol]. MAR05052, encoded by SLC36A1. PMID 11311135, 11742806, 15280038, 16785209, 9829974.
- glycine [lysosome] => glycine [cytosol]. MAR05053, encoded by SLC36A1. PMID 16171773, 911815. Closed in the default model.
- histidine [lysosome] => histidine [cytosol]. MAR05054, encoded by SLC36A1. PMID 14770310, 11004451, 15465786, 16082501, 17466261, 7718542, 10049700, 10072483, 10391915, 10574970, 11311135, 11389679, 11557028, 11564694, 11742812, 11827462, 12117417, 12824232, 14574404, 7690540, 9751058, 9759917, 12883891, 16288981, 1904693, 4424190, 6432599, 9868191. Closed in the default model.
- leucine [lysosome] => leucine [cytosol]. MAR05055, encoded by SLC36A1. PMID 911815, 12930836, 16288981.
- lysine [lysosome] => lysine [cytosol]. MAR05056, encoded by SLC36A1. PMID 17466261, 7718542, 10049700, 10072483, 10391915, 10574970, 11004451, 11311135, 11389679, 11557028, 11564694, 11742812, 11827462, 12117417, 12824232, 14574404, 14770310, 7690540, 9751058, 9759917, 12883891, 16288981, 1904693, 4424190, 6432599, 9868191, 15465786, 16082501.
- methionine [lysosome] => methionine [cytosol]. MAR05057, encoded by SLC36A1. PMID 12930836, 16288981, 911815, 10049700, 10574970, 11389679, 11557028, 11564694, 12824232, 14574404.
- phenylalanine [lysosome] => phenylalanine [cytosol]. MAR05058, encoded by SLC36A1. PMID 10049700, 10574970, 11389679, 11557028, 11564694, 12824232, 14574404.
- proline [lysosome] => proline [cytosol]. MAR05059, encoded by SLC36A1. PMID 11004451, 911815. Closed in the default model.
- serine [lysosome] => serine [cytosol]. MAR05060, encoded by SLC36A1. PMID 11004451, 911815.
- tryptophan [lysosome] => tryptophan [cytosol]. MAR05061, encoded by SLC36A1.
- tyrosine [lysosome] => tyrosine [cytosol]. MAR05062, encoded by OCA2 or SLC36A1. PMID 12930836, 16288981, 911815, 10049700, 10574970, 11389679, 11557028, 11564694, 12824232, 14574404.
- valine [lysosome] => valine [cytosol]. MAR05063, encoded by SLC36A1.
- alanine [lysosome] => alanine [cytosol]. MAR05064, encoded by SLC36A1. PMID 4684694, 911815. Closed in the default model.
- isoleucine [lysosome] => isoleucine [cytosol]. MAR05065, encoded by SLC36A1. PMID 11004451, 11078698, 11311135, 11742806, 16785209, 911815.
- threonine [lysosome] => threonine [cytosol]. MAR05066, encoded by SLC36A1. PMID 911815.
- glutamate [lysosome] => glutamate [cytosol]. MAR05067, encoded by SLC36A1.
- GM2A [cytosol] => GM2A [lysosome]. MAR05226, no gene assigned. Closed in the default model.
- apocytochrome-C [cytosol] => apocytochrome-C [lysosome]. MAR05228, no gene assigned. Closed in the default model.
- LPL [cytosol] => LPL [lysosome]. MAR05230, no gene assigned. Closed in the default model.
- [protein]-L-serine [cytosol] => [protein]-L-serine [lysosome]. MAR07199, no gene assigned. Closed in the default model.
- [protein]-L-serine [lysosome] <=> [protein]-L-serine [endoplasmic reticulum]. MAR07198, no gene assigned.
- [protein]-L-serine [Golgi apparatus] <=> [protein]-L-serine [lysosome]. MAR07432, no gene assigned.
- D-xylose [lysosome] => D-xylose [cytosol]. MAR07252, no gene assigned.
- D-xylose [cytosol] <=> D-xylose [extracellular]. MAR08867, encoded by SLC2A3.
- [protein]-L-asparagine [cytosol] => [protein]-L-asparagine [lysosome]. MAR07283, no gene assigned. Closed in the default model.
- [protein]-L-asparagine [lysosome] <=> [protein]-L-asparagine [endoplasmic reticulum]. MAR07284, no gene assigned.
- mannose [lysosome] => mannose [cytosol]. MAR07430, no gene assigned.
- mannose [cytosol] <=> mannose [extracellular]. MAR04973, encoded by SLC2A3 or SLC2A1 or SLC2A2. PMID 12750891.
- mannose [extracellular] + Na+ [extracellular] => mannose [cytosol] + Na+ [cytosol]. MAR04975, encoded by SLC5A9. Closed in the default model.
- UDP-N-acetyl-D-galactosamine [cytosol] <=> UDP-N-acetyl-D-galactosamine [lysosome]. MAR07470, no gene assigned.
- AMP [cytosol] => AMP [lysosome]. MAR07711, no gene assigned. Closed in the default model.
- CMP [cytosol] => CMP [lysosome]. MAR07720, no gene assigned. Closed in the default model.
- dTMP [cytosol] => dTMP [lysosome]. MAR07724, no gene assigned. Closed in the default model.
- CoA [cytosol] => CoA [lysosome]. MAR07730, no gene assigned. Closed in the default model.
- dephospho-CoA [cytosol] => dephospho-CoA [lysosome]. MAR07732, no gene assigned. Closed in the default model.
- H2O2 [cytosol] => H2O2 [lysosome]. MAR07762, no gene assigned. Closed in the default model.
- ATP [cytosol] + 3 H+ [cytosol] + H2O [cytosol] => ADP [cytosol] + 4 H+ [lysosome] + Pi [cytosol]. MAR07799, encoded by ATP6V0A1 or ATP6V1H or ATP6AP1 or ATP6V0A4 or TCIRG1 or ATP6V0B or ATP6V0D2 or ATP6V0D1 or ATP6V0A2 or ATP6V0C. Closed in the default model.
- de-Fuc form of PA6 [extracellular] => de-Fuc form of PA6 [lysosome]. MAR07907, no gene assigned. Closed in the default model.
- 10-formyl-THF [cytosol] <=> 10-formyl-THF [lysosome]. MAR07927, no gene assigned.
- pentaglutamyl-folate(DHF) [cytosol] => pentaglutamyl-folate(DHF) [lysosome]. MAR08118, no gene assigned. Closed in the default model.
- dihydrofolate [cytosol] <=> dihydrofolate [lysosome]. MAR08131, no gene assigned.
- beta-GalNAc-globoside [cytosol] => beta-GalNAc-globoside [lysosome]. MAR08196, no gene assigned. Closed in the default model.
- alpha-GalNAc-globoside [cytosol] <=> alpha-GalNAc-globoside [lysosome]. MAR08200, no gene assigned.
- globoside [cytosol] => globoside [lysosome]. MAR08203, no gene assigned. Closed in the default model.
- sulfatide galactocerebroside [cytosol] => sulfatide galactocerebroside [lysosome]. MAR08208, no gene assigned. Closed in the default model.
- digalactosylceramide [cytosol] <=> digalactosylceramide [lysosome]. MAR08216, no gene assigned.
- N-acetylgalactosamine [lysosome] => N-acetylgalactosamine [cytosol]. MAR08370, no gene assigned.
- N-acetylgalactosamine [cytosol] => N-acetylgalactosamine [Golgi apparatus]. MAR08193, no gene assigned. Closed in the default model.
- N-acetylgalactosamine [cytosol] => N-acetylgalactosamine [extracellular]. N-Acetylgalactosamine Export, no gene assigned. PMID 25901891.
- maltose [cytosol] => maltose [lysosome]. MAR08588, no gene assigned. Closed in the default model.
- maltotriose [cytosol] => maltotriose [lysosome]. MAR08590, no gene assigned. Closed in the default model.
- methanol [cytosol] => methanol [lysosome]. MAR08753, no gene assigned. Closed in the default model.
- galactose [lysosome] => galactose [cytosol]. MAR08765, no gene assigned.
- galactose [cytosol] => galactose [extracellular]. MAR04858, encoded by SLC2A3 or SLC2A1 or SLC2A8 or SLC2A2 or SLC2A10. PMID 11780753, 11882499, 12750891, 16669350, 1701966, 3399500. Closed in the default model.
- galactose [extracellular] + Na+ [extracellular] => galactose [cytosol] + Na+ [cytosol]. MAR08876, encoded by SLC5A9. Closed in the default model.
- galactose [extracellular] + 2 H+ [extracellular] <=> galactose [cytosol] + 2 H+ [cytosol]. D-Galactose Transport via Proton Symport (EC 2.4.1.92), encoded by SLC5A1. PMID 11024018, 11034615, 12748858, 2490366, 8063771.
- galactose [extracellular] + 2 Na+ [extracellular] => galactose [cytosol] + 2 Na+ [cytosol]. MAR08877, encoded by SLC5A1. Closed in the default model.
- ATP [cytosol] + galactose [extracellular] + H2O [cytosol] + 2 Na+ [extracellular] => ADP [cytosol] + galactose [cytosol] + H+ [cytosol] + 2 Na+ [cytosol] + Pi [cytosol]. Transport of D-Galactose from Extracellular Space to Cytosol of Mucosal Cells in Small Intestine, encoded by SLC5A1. PMID 20522896, 14642859. Closed in the default model.
- UDP [cytosol] <=> UDP [lysosome]. MAR08858, no gene assigned.
- 6-deoxy-L-galactose [lysosome] => 6-deoxy-L-galactose [cytosol]. MAR08875, no gene assigned.
- glucose [lysosome] => glucose [cytosol]. MAR08885, no gene assigned.
- glucose [cytosol] => glucose [extracellular]. MAR05029, encoded by SLC2A3 or SLC2A9 or SLC2A1 or SLC2A11 or SLC2A8 or SLC5A2 or SLC2A5 or SLC2A12 or SLC2A6 or SLC2A2 or SLC2A14 or SLC2A4 or SLC2A7 or SLC2A10. PMID 11780753, 11780754, 11882499, 16314530, 16669350, 9770484. Closed in the default model.
- glucose [extracellular] + Na+ [extracellular] => glucose [cytosol] + Na+ [cytosol]. MAR05450, encoded by SLC5A9 or SLC5A2 or SLC5A12 or SLC5A10 or SLC5A11. PMID 12748858. Closed in the default model.
- glucose [cytosol] <=> glucose [Golgi apparatus]. MAR07675, encoded by SLC2A1.
- glucose [cytosol] => glucose [endoplasmic reticulum]. MAR05027, encoded by SLC2A1. PMID 11780753, 11780754, 11882499, 16314530, 16669350, 9770484. Closed in the default model.
- glucose [endoplasmic reticulum] => glucose [extracellular]. Glucose Transport via Membrane Vesicle (EC 3.2.1.31), no gene assigned. PMID 11882499.
- glucose [extracellular] + 2 Na+ [extracellular] => glucose [cytosol] + 2 Na+ [cytosol]. MAR08884, encoded by SLC5A1. Closed in the default model.
- glucose [extracellular] + 2 H+ [extracellular] => glucose [cytosol] + 2 H+ [cytosol]. Transport of D-Glucose  via Proton Symport (EC 3.2.1.50), encoded by SLC5A1. PMID 11024018, 11034615, 12748858, 2490366, 8063771. Closed in the default model.
- ATP [cytosol] + glucose [extracellular] + H2O [cytosol] + 2 Na+ [extracellular] => ADP [cytosol] + glucose [cytosol] + H+ [cytosol] + 2 Na+ [cytosol] + Pi [cytosol]. Transport of D-Glucose from Extracellular Space to Cytosol of Mucosal Cells in Small Intestine, encoded by SLC5A1. PMID 20522896, 14642859. Closed in the default model.
- H+ [cytosol] + L-iduronic acid [cytosol] <=> H+ [lysosome] + L-iduronic acid [lysosome]. MAR08908, encoded by SLC17A5.
- fatty acid pool [lysosome] => fatty acid pool [cytosol]. MAR09672, no gene assigned.
- fatty acid pool [cytosol] => fatty acid pool [extracellular]. MAR08720, no gene assigned. Closed in the default model.
- fatty acid pool [cytosol] <=> fatty acid pool [peroxisome]. fatty acid pool transport (Cytosol to Peroxisome), no gene assigned.
- CDP-diacylglycerol-LD-PI pool [lysosome] => CDP-diacylglycerol-LD-PI pool [endoplasmic reticulum]. MAR00612, no gene assigned.
- N-acetylglucosamine [lysosome] => N-acetylglucosamine [endoplasmic reticulum]. MAR04961, no gene assigned. PMID 3988731, 6706970, 7050120. Closed in the default model.
- PI pool [lysosome] => PI pool [endoplasmic reticulum]. MAR05250, no gene assigned.
- PI pool [cytosol] <=> PI pool [endoplasmic reticulum]. MAR00467, no gene assigned.
- PC-LD pool [lysosome] => PC-LD pool [endoplasmic reticulum]. MAR05251, no gene assigned.
- PC-LD pool [cytosol] <=> PC-LD pool [endoplasmic reticulum]. MAR00461, encoded by PCTP.
- PE-LD pool [lysosome] => PE-LD pool [endoplasmic reticulum]. MAR05252, no gene assigned.
- 2 PE-LD pool [cytosol] <=> 2 PE-LD pool [endoplasmic reticulum]. Transport of Lysophosphatidylethanolamine, encoded by FABP1. PMID 9555061, 18511927, 9054409, 9082452, 19019918.
- PS-LD pool [lysosome] => PS-LD pool [endoplasmic reticulum]. MAR05253, no gene assigned.
- PS-LD pool [cytosol] <=> PS-LD pool [endoplasmic reticulum]. MAR00466, no gene assigned.
- 2-lysolecithin pool [lysosome] => 2-lysolecithin pool [endoplasmic reticulum]. MAR05255, no gene assigned.
- 2-lysolecithin pool [cytosol] <=> 2-lysolecithin pool [endoplasmic reticulum]. MAR00462, no gene assigned.
- (10Z)-heptadecenoic acid [lysosome] => (10Z)-heptadecenoic acid [cytosol]. MAR09738, no gene assigned. Closed in the default model.
- (11Z,14Z)-eicosadienoic acid [lysosome] => (11Z,14Z)-eicosadienoic acid [cytosol]. MAR09739, no gene assigned. Closed in the default model.
- (11Z,14Z,17Z)-eicosatrienoic acid [lysosome] => (11Z,14Z,17Z)-eicosatrienoic acid [cytosol]. MAR09740, no gene assigned. Closed in the default model.
- (13Z)-eicosenoic acid [lysosome] => (13Z)-eicosenoic acid [cytosol]. MAR09741, no gene assigned. Closed in the default model.
- (13Z)-octadecenoic acid [lysosome] => (13Z)-octadecenoic acid [cytosol]. MAR09742, no gene assigned. Closed in the default model.
- (13Z,16Z)-docosadienoic acid [lysosome] => (13Z,16Z)-docosadienoic acid [cytosol]. MAR09743, no gene assigned. Closed in the default model.
- (4Z,7Z,10Z,13Z,16Z)-DPA [lysosome] => (4Z,7Z,10Z,13Z,16Z)-DPA [cytosol]. MAR09744, no gene assigned. Closed in the default model.
- (6Z,9Z)-octadecadienoic acid [lysosome] => (6Z,9Z)-octadecadienoic acid [cytosol]. MAR09745, no gene assigned. Closed in the default model.
- (6Z,9Z,12Z,15Z,18Z)-TPA [lysosome] => (6Z,9Z,12Z,15Z,18Z)-TPA [cytosol]. MAR09746, no gene assigned. Closed in the default model.
- (6Z,9Z,12Z,15Z,18Z,21Z)-THA [lysosome] => (6Z,9Z,12Z,15Z,18Z,21Z)-THA [cytosol]. MAR09747, no gene assigned. Closed in the default model.
- (7Z)-octadecenoic acid [lysosome] => (7Z)-octadecenoic acid [cytosol]. MAR09748, no gene assigned. Closed in the default model.
- (7Z)-tetradecenoic acid [lysosome] => (7Z)-tetradecenoic acid [cytosol]. MAR09749, no gene assigned. Closed in the default model.
- (9E)-tetradecenoic acid [lysosome] => (9E)-tetradecenoic acid [cytosol]. MAR09750, no gene assigned. Closed in the default model.
- (9Z,12Z,15Z,18Z)-TTA [lysosome] => (9Z,12Z,15Z,18Z)-TTA [cytosol]. MAR09751, no gene assigned. Closed in the default model.
- (9Z,12Z,15Z,18Z,21Z)-TPA [lysosome] => (9Z,12Z,15Z,18Z,21Z)-TPA [cytosol]. MAR09752, no gene assigned. Closed in the default model.
- 10,13,16,19-docosatetraenoic acid [lysosome] => 10,13,16,19-docosatetraenoic acid [cytosol]. MAR09753, no gene assigned. Closed in the default model.
- 10,13,16-docosatriynoic acid [lysosome] => 10,13,16-docosatriynoic acid [cytosol]. MAR09754, no gene assigned. Closed in the default model.
- 12,15,18,21-tetracosatetraenoic acid [lysosome] => 12,15,18,21-tetracosatetraenoic acid [cytosol]. MAR09755, no gene assigned. Closed in the default model.
- 13,16,19-docosatrienoic acid [lysosome] => 13,16,19-docosatrienoic acid [cytosol]. MAR09756, no gene assigned. Closed in the default model.
- 7-palmitoleic acid [lysosome] => 7-palmitoleic acid [cytosol]. MAR09757, no gene assigned. Closed in the default model.
- 8,11-eicosadienoic acid [lysosome] => 8,11-eicosadienoic acid [cytosol]. MAR09758, no gene assigned. Closed in the default model.
- 9-eicosenoic acid [lysosome] => 9-eicosenoic acid [cytosol]. MAR09759, no gene assigned. Closed in the default model.
- 9-heptadecylenic acid [lysosome] => 9-heptadecylenic acid [cytosol]. MAR09760, no gene assigned. Closed in the default model.
- adrenic acid [lysosome] => adrenic acid [cytosol]. MAR09761, no gene assigned. Closed in the default model.
- arachidonate [lysosome] => arachidonate [cytosol]. MAR09762, no gene assigned. Closed in the default model.
- behenic acid [lysosome] => behenic acid [cytosol]. MAR09763, no gene assigned. Closed in the default model.
- cerotic acid [lysosome] => cerotic acid [cytosol]. MAR09764, no gene assigned. Closed in the default model.
- cis-cetoleic acid [lysosome] => cis-cetoleic acid [cytosol]. MAR09765, no gene assigned. Closed in the default model.
- cis-erucic acid [lysosome] => cis-erucic acid [cytosol]. MAR09766, no gene assigned. Closed in the default model.
- cis-gondoic acid [lysosome] => cis-gondoic acid [cytosol]. MAR09767, no gene assigned. Closed in the default model.
- cis-vaccenic acid [lysosome] => cis-vaccenic acid [cytosol]. MAR09768, no gene assigned. Closed in the default model.
- DHA [lysosome] => DHA [cytosol]. MAR09769, no gene assigned. Closed in the default model.
- dihomo-gamma-linolenate [lysosome] => dihomo-gamma-linolenate [cytosol]. MAR09770, no gene assigned. Closed in the default model.
- DPA [lysosome] => DPA [cytosol]. MAR09771, no gene assigned. Closed in the default model.
- eicosanoate [lysosome] => eicosanoate [cytosol]. MAR09772, no gene assigned. Closed in the default model.
- elaidate [lysosome] => elaidate [cytosol]. MAR09773, no gene assigned. Closed in the default model.
- EPA [lysosome] => EPA [cytosol]. MAR09774, no gene assigned. Closed in the default model.
- gamma-linolenate [lysosome] => gamma-linolenate [cytosol]. MAR09775, no gene assigned. Closed in the default model.
- henicosanoic acid [lysosome] => henicosanoic acid [cytosol]. MAR09776, no gene assigned. Closed in the default model.
- lauric acid [lysosome] => lauric acid [cytosol]. MAR09777, no gene assigned. Closed in the default model.
- lignocerate [lysosome] => lignocerate [cytosol]. MAR09778, no gene assigned. Closed in the default model.
- linoleate [lysosome] => linoleate [cytosol]. MAR09779, no gene assigned. Closed in the default model.
- linolenate [lysosome] => linolenate [cytosol]. MAR09780, no gene assigned. Closed in the default model.
- margaric acid [lysosome] => margaric acid [cytosol]. MAR09781, no gene assigned. Closed in the default model.
- mead acid [lysosome] => mead acid [cytosol]. MAR09782, no gene assigned. Closed in the default model.
- myristic acid [lysosome] => myristic acid [cytosol]. MAR09783, no gene assigned. Closed in the default model.
- nervonic acid [lysosome] => nervonic acid [cytosol]. MAR09784, no gene assigned. Closed in the default model.
- ATP [cytosol] + H2O [cytosol] + nervonic acid [cytosol] => ADP [cytosol] + H+ [cytosol] + nervonic acid [extracellular] + Pi [cytosol]. MAR00339, encoded by ABCA1.
- nervonic acid [extracellular] => nervonic acid [cytosol]. MAR00336, encoded by SLC27A6 or FABP3 or SLC27A1 or CD36 or SLC27A3 or FABP2 or FABP1 or FABP7 or FABP5 or SLC27A4 or FABP6 or FABP4 or FABP12 or FABP9.
- Na+ [extracellular] + nervonic acid [extracellular] => Na+ [cytosol] + nervonic acid [cytosol]. MAR08947 (EC 6.2.1.-), encoded by SLC27A6 or SLC27A1 or SLC27A3 or SLC27A4. Closed in the default model.
- ATP [cytosol] + H2O [cytosol] + nervonic acid [extracellular] => ADP [cytosol] + H+ [cytosol] + nervonic acid [cytosol] + Pi [cytosol]. Transport of 15-Tetracosenoate, Diffusion, encoded by SLC27A5 or SLC27A6 or SLC27A1 or SLC27A2 or SLC27A3 or SLC27A4. PMID 16868315, 17901542, 16357361, 17495600. Closed in the default model.
- nonadecylic acid [lysosome] => nonadecylic acid [cytosol]. MAR09785, no gene assigned. Closed in the default model.
- ATP [cytosol] + H2O [cytosol] + nonadecylic acid [cytosol] => ADP [cytosol] + H+ [cytosol] + nonadecylic acid [extracellular] + Pi [cytosol]. MAR00281, encoded by ABCA1.
- nonadecylic acid [extracellular] => nonadecylic acid [cytosol]. MAR00278, encoded by SLC27A6 or FABP3 or SLC27A1 or CD36 or SLC27A3 or FABP2 or FABP1 or FABP7 or FABP5 or SLC27A4 or FABP6 or FABP4 or FABP12 or FABP9.
- oleate [lysosome] => oleate [cytosol]. MAR09786, no gene assigned. Closed in the default model.
- ATP [cytosol] + H2O [cytosol] + oleate [cytosol] => ADP [cytosol] + H+ [cytosol] + oleate [extracellular] + Pi [cytosol]. MAR00265, encoded by ABCA1. PMID 16858612.
- oleate [extracellular] => oleate [cytosol]. MAR00262, encoded by SLC27A6 or FABP3 or SLC27A1 or CD36 or SLC27A3 or FABP2 or FABP1 or FABP7 or FABP5 or SLC27A4 or FABP6 or FABP4 or FABP12 or FABP9. PMID 12883891, 12856180, 11023036, 1554704, 18021224, 4553030, 793184, 8725559, 8781017, 12739169.
- Na+ [extracellular] + oleate [extracellular] => Na+ [cytosol] + oleate [cytosol]. MAR08940 (EC 6.2.1.-), encoded by SLC27A6 or SLC27A1 or SLC27A3 or SLC27A4. Closed in the default model.
- ATP [cytosol] + CoA [cytosol] + oleate [extracellular] => AMP [cytosol] + oleoyl-CoA [cytosol] + PPi [cytosol]. Uptake of Octadecenoate, encoded by SLC27A4. PMID 10518211, 20086080, 12856180, 26635907. Closed in the default model.
- oleoyl-CoA [cytosol] => oleoyl-CoA [peroxisome]. Fatty Acid Intracellular Transport, no gene assigned. Closed in the default model.
- oleoyl-CoA [cytosol] <=> oleoyl-CoA [mitochondria]. Postulated Transport Reaction (EC 2.3.1.86), no gene assigned.
- omega-3-arachidonic acid [lysosome] => omega-3-arachidonic acid [cytosol]. MAR09787, no gene assigned. Closed in the default model.
- ATP [cytosol] + H2O [cytosol] + omega-3-arachidonic acid [cytosol] => ADP [cytosol] + H+ [cytosol] + omega-3-arachidonic acid [extracellular] + Pi [cytosol]. MAR00359, encoded by ABCA1.
- omega-3-arachidonic acid [extracellular] => omega-3-arachidonic acid [cytosol]. MAR00356, encoded by SLC27A6 or FABP3 or SLC27A1 or CD36 or SLC27A3 or FABP2 or FABP1 or FABP7 or FABP5 or SLC27A4 or FABP6 or FABP4 or FABP12 or FABP9.
- palmitate [lysosome] => palmitate [cytosol]. MAR09788, no gene assigned. Closed in the default model.
- palmitolate [lysosome] => palmitolate [cytosol]. MAR09789, no gene assigned. Closed in the default model.
- pentadecylic acid [lysosome] => pentadecylic acid [cytosol]. MAR09790, no gene assigned. Closed in the default model.
- ATP [cytosol] + H2O [cytosol] + pentadecylic acid [cytosol] => ADP [cytosol] + H+ [cytosol] + pentadecylic acid [extracellular] + Pi [cytosol]. MAR00215, encoded by ABCA1.
- pentadecylic acid [extracellular] => pentadecylic acid [cytosol]. MAR00212, encoded by SLC27A6 or FABP3 or SLC27A1 or CD36 or SLC27A3 or FABP2 or FABP1 or FABP7 or FABP5 or SLC27A4 or FABP6 or FABP4 or FABP12 or FABP9.
- physeteric acid [lysosome] => physeteric acid [cytosol]. MAR09791, no gene assigned. Closed in the default model.
- ATP [cytosol] + H2O [cytosol] + physeteric acid [cytosol] => ADP [cytosol] + H+ [cytosol] + physeteric acid [extracellular] + Pi [cytosol]. MAR00211, encoded by ABCA1.
- physeteric acid [extracellular] => physeteric acid [cytosol]. MAR00208, encoded by SLC27A6 or FABP3 or SLC27A1 or CD36 or SLC27A3 or FABP2 or FABP1 or FABP7 or FABP5 or SLC27A4 or FABP6 or FABP4 or FABP12 or FABP9.
- stearate [lysosome] => stearate [cytosol]. MAR09792, no gene assigned. Closed in the default model.
- ATP [cytosol] + H2O [cytosol] + stearate [cytosol] => ADP [cytosol] + H+ [cytosol] + Pi [cytosol] + stearate [extracellular]. MAR00253, encoded by ABCA1. PMID 16858612.
- stearate [extracellular] => stearate [cytosol]. MAR00248, encoded by SLC27A6 or FABP3 or SLC27A1 or CD36 or SLC27A3 or FABP2 or FABP1 or FABP7 or FABP5 or SLC27A4 or FABP6 or FABP4 or FABP12 or FABP9. PMID 12883891, 12856180, 11023036, 1554704, 18021224, 4553030, 793184, 8725559, 8781017, 12739169. Closed in the default model.
- Na+ [extracellular] + stearate [extracellular] => Na+ [cytosol] + stearate [cytosol]. MAR08941 (EC 6.2.1.-), encoded by SLC27A6 or SLC27A1 or SLC27A3 or SLC27A4. Closed in the default model.
- ATP [cytosol] + CoA [cytosol] + stearate [extracellular] => AMP [cytosol] + PPi [cytosol] + stearoyl-CoA [cytosol]. Uptake of Octadecanoate (N-C18:0), no gene assigned. PMID 10518211, 20086080, 12856180, 26635907. Closed in the default model.
- stearoyl-CoA [cytosol] => stearoyl-CoA [peroxisome]. Fatty Acid Intracellular Transport (EC 2.4.99.7), no gene assigned. Closed in the default model.
- ATP [cytosol] + H2O [cytosol] + stearoyl-CoA [cytosol] => ADP [cytosol] + H+ [cytosol] + Pi [cytosol] + stearoyl-CoA [peroxisome]. Transport of Stearoyl Coenzyme A from Cytosol to Peroxisomes, encoded by ABCD1. Closed in the default model.
- stearidonic acid [lysosome] => stearidonic acid [cytosol]. MAR09793, encoded by SLC27A5. Closed in the default model.
- ATP [cytosol] + H2O [cytosol] + stearidonic acid [cytosol] => ADP [cytosol] + H+ [cytosol] + Pi [cytosol] + stearidonic acid [extracellular]. MAR00355, encoded by ABCA1.
- stearidonic acid [extracellular] => stearidonic acid [cytosol]. MAR00352, encoded by SLC27A6 or FABP3 or SLC27A1 or CD36 or SLC27A3 or FABP2 or FABP1 or FABP7 or FABP5 or SLC27A4 or FABP6 or FABP4 or FABP12 or FABP9.
- tricosanoic acid [lysosome] => tricosanoic acid [cytosol]. MAR09794, no gene assigned. Closed in the default model.
- ATP [cytosol] + H2O [cytosol] + tricosanoic acid [cytosol] => ADP [cytosol] + H+ [cytosol] + Pi [cytosol] + tricosanoic acid [extracellular]. MAR00329, encoded by ABCA1.
- tricosanoic acid [extracellular] => tricosanoic acid [cytosol]. MAR00326, encoded by SLC27A6 or FABP3 or SLC27A1 or CD36 or SLC27A3 or FABP2 or FABP1 or FABP7 or FABP5 or SLC27A4 or FABP6 or FABP4 or FABP12 or FABP9.
- tridecylic acid [lysosome] => tridecylic acid [cytosol]. MAR09795, no gene assigned. Closed in the default model.
- ATP [cytosol] + H2O [cytosol] + tridecylic acid [cytosol] => ADP [cytosol] + H+ [cytosol] + Pi [cytosol] + tridecylic acid [extracellular]. MAR00194, encoded by ABCA1.
- tridecylic acid [extracellular] => tridecylic acid [cytosol]. MAR00191, encoded by SLC27A6 or FABP3 or SLC27A1 or CD36 or SLC27A3 or FABP2 or FABP1 or FABP7 or FABP5 or SLC27A4 or FABP6 or FABP4 or FABP12 or FABP9.
- ximenic acid [lysosome] => ximenic acid [cytosol]. MAR09796, no gene assigned. Closed in the default model.
- ATP [cytosol] + H2O [cytosol] + ximenic acid [cytosol] => ADP [cytosol] + H+ [cytosol] + Pi [cytosol] + ximenic acid [extracellular]. MAR00347, encoded by ABCA1.
- ximenic acid [extracellular] => ximenic acid [cytosol]. MAR00344, encoded by SLC27A6 or FABP3 or SLC27A1 or CD36 or SLC27A3 or FABP2 or FABP1 or FABP7 or FABP5 or SLC27A4 or FABP6 or FABP4 or FABP12 or FABP9.
- ceramide pool [cytosol] => ceramide pool [Golgi apparatus]. MAR00731, encoded by CERT1.
- CoA [cytosol] <=> CoA [Golgi apparatus]. MAR00732, no gene assigned.
- UDP-galactose [cytosol] + UMP [Golgi apparatus] <=> UDP-galactose [Golgi apparatus] + UMP [cytosol]. MAR00918, encoded by SLC35A3 or SLC35D2 or SLC35B4 or SLC35D2-HSD17B3.
- UMP [cytosol] => UMP [lysosome]. MAR07715, no gene assigned. Closed in the default model.
- UDP-glucuronate [cytosol] + UMP [Golgi apparatus] <=> UDP-glucuronate [Golgi apparatus] + UMP [cytosol]. MAR07204, no gene assigned.
- UDP-N-acetyl-D-galactosamine [cytosol] + UMP [Golgi apparatus] <=> UDP-N-acetyl-D-galactosamine [Golgi apparatus] + UMP [cytosol]. MAR07433, encoded by SLC35A2.
- UDP-N-acetylglucosamine [cytosol] + UMP [Golgi apparatus] <=> UDP-N-acetylglucosamine [Golgi apparatus] + UMP [cytosol]. MAR07434, encoded by SLC35D2 or SLC35D2-HSD17B3.
- UDP-glucose [cytosol] + UMP [endoplasmic reticulum] <=> UDP-glucose [endoplasmic reticulum] + UMP [cytosol]. MAR04879, no gene assigned. PMID 9759482.
- UDP-glucose [cytosol] <=> UDP-glucose [endoplasmic reticulum]. MAR04878, no gene assigned. PMID 7050120.
- UMP [cytosol] => UMP [endoplasmic reticulum]. MAR08859, no gene assigned. Closed in the default model.
- UDP-glucuronate [cytosol] + UMP [endoplasmic reticulum] => UDP-glucuronate [endoplasmic reticulum] + UMP [cytosol]. MAR04880, encoded by SLC35D1. PMID 9759482. Closed in the default model.
- UDP-glucuronate [cytosol] <=> UDP-glucuronate [endoplasmic reticulum]. MAR04123, no gene assigned. PMID 16611737, 18307097.
- UDP-N-acetylglucosamine [cytosol] + UMP [endoplasmic reticulum] => UDP-N-acetylglucosamine [endoplasmic reticulum] + UMP [cytosol]. MAR04881, encoded by SLC35D2 or SLC35D2-HSD17B3. PMID 12759756, 17466261, 9759482.
- UDP-galactose [cytosol] + UMP [endoplasmic reticulum] => UDP-galactose [endoplasmic reticulum] + UMP [cytosol]. MAR06385, encoded by SLC35A2. PMID 12759756.
- H2O [cytosol] <=> H2O [Golgi apparatus]. MAR04892, no gene assigned.
- disialyl-T antigen [Golgi apparatus] => disialyl-T antigen [cytosol]. MAR04955, no gene assigned. Closed in the default model.
- disialyl-T antigen [cytosol] => disialyl-T antigen [extracellular]. MAR07173, no gene assigned. Closed in the default model.
- Xyl-L-Ser-[protein] [endoplasmic reticulum] => Xyl-L-Ser-[protein] [Golgi apparatus]. MAR07201, no gene assigned.
- [protein]-L-serine [cytosol] => [protein]-L-serine [Golgi apparatus]. MAR07431, no gene assigned. Closed in the default model.
- sialyl-Tn antigen [Golgi apparatus] => sialyl-Tn antigen [cytosol]. MAR07437, no gene assigned. Closed in the default model.
- sialyl-Tn antigen [cytosol] => sialyl-Tn antigen [extracellular]. MAR07184, no gene assigned. Closed in the default model.
- CMP [Golgi apparatus] + CMP-N-acetylneuraminate [cytosol] <=> CMP [cytosol] + CMP-N-acetylneuraminate [Golgi apparatus]. MAR07693, encoded by SLC35A1.
- PAPS [cytosol] <=> PAPS [Golgi apparatus]. MAR07740, encoded by SLC35B2.
- GDP [cytosol] + H+ [cytosol] <=> GDP [Golgi apparatus] + H+ [Golgi apparatus]. MAR07743, encoded by KPNA6 or XPO7 or XPO6.
- H+ [cytosol] <=> H+ [Golgi apparatus]. MAR07793, no gene assigned.
- cGMP [cytosol] => cGMP [Golgi apparatus]. MAR08084, no gene assigned. Closed in the default model.
- cAMP [cytosol] => cAMP [Golgi apparatus]. MAR08086, no gene assigned. Closed in the default model.
- gal-glcnac-gal-globoside [cytosol] => gal-glcnac-gal-globoside [Golgi apparatus]. MAR08153, no gene assigned. Closed in the default model.
- sialyl(1,3)-sialyl(2,6)-galactosylgloboside [cytosol] => sialyl(1,3)-sialyl(2,6)-galactosylgloboside [Golgi apparatus]. MAR08157, no gene assigned. Closed in the default model.
- sialyl(2,3)-sialyl(2,6)-galactosylgloboside [cytosol] => sialyl(2,3)-sialyl(2,6)-galactosylgloboside [Golgi apparatus]. MAR08160, no gene assigned. Closed in the default model.
- disialylgalactosylgloboside [cytosol] <=> disialylgalactosylgloboside [Golgi apparatus]. MAR08163, no gene assigned.
- beta-GalNAc-globoside [cytosol] => beta-GalNAc-globoside [Golgi apparatus]. MAR08195, no gene assigned. Closed in the default model.
- alpha-GalNAc-globoside [cytosol] <=> alpha-GalNAc-globoside [Golgi apparatus]. MAR08199, no gene assigned.
- D-galactosyl-N-acylsphingosine [cytosol] => D-galactosyl-N-acylsphingosine [Golgi apparatus]. MAR08205, no gene assigned. Closed in the default model.
- sulfatide galactocerebroside [cytosol] => sulfatide galactocerebroside [Golgi apparatus]. MAR08207, no gene assigned. Closed in the default model.
- digalactosylceramidesulfate [cytosol] => digalactosylceramidesulfate [Golgi apparatus]. MAR08213, no gene assigned. Closed in the default model.
- digalactosylceramide [cytosol] => digalactosylceramide [Golgi apparatus]. MAR08215, no gene assigned. Closed in the default model.
- fucosyl-galactosylgloboside [cytosol] => fucosyl-galactosylgloboside [Golgi apparatus]. MAR08222, no gene assigned. Closed in the default model.
- 9-O-acetylated-GD3 [cytosol] <=> 9-O-acetylated-GD3 [Golgi apparatus]. MAR08230, no gene assigned.
- 9-O-acetylated-GT3 [cytosol] <=> 9-O-acetylated-GT3 [Golgi apparatus]. MAR08232, no gene assigned.
- SM pool [cytosol] <=> SM pool [Golgi apparatus]. MAR08241, no gene assigned.
- SM pool [Golgi apparatus] => SM pool [extracellular]. Vesicle Transport of Sphingomyelin from Golgi to Extracellular, no gene assigned. Closed in the default model.
- ATP [lysosome] + H2O [lysosome] + SM pool [extracellular] => ADP [lysosome] + H+ [lysosome] + Pi [lysosome] + SM pool [lysosome]. Endocytosis of Sphingomyelin, no gene assigned. Closed in the default model.
- galgalgalthcrm heparan sulfate [cytosol] => galgalgalthcrm heparan sulfate [Golgi apparatus]. MAR08252, no gene assigned. Closed in the default model.